Beta oxidation of poly-unsaturated fatty acids (mitochondrial) in Homo sapiens
Subsystem of ecModel_batch (SysBioChalmers/EnzymeConstrained_humanModels), a genome-scale metabolic model of Homo sapiens. It holds 98 reactions and 11 genes.

reaction | equation | compartment | EC | gene rule | PMID
(arm) | 3-oxo-10(R)-hydroxy-octadeca-(6E,8E,12Z)-trienoate + CoA -> pmet_HMR_1174 | mitochondria | - | HADHA or HADHB or ACAA2 | -
(No1) | 2.3837e-06 prot_P40939 [extracellular] + pmet_HMR_1174 [mitochondria] -> 8(R)-hydroxy-hexadeca-(4E,6E,10Z)-trienoate [mitochondria] + acetyl-CoA [mitochondria] | several | - | HADHA | -
(arm) | 8(R)-hydroxy-hexadeca-(4E,6E,10Z)-trienoate + O2 -> pmet_HMR_1175 | mitochondria | - | ACOX3 or ACOX1 | -
(No1) | 12.8601 prot_O15254 [extracellular] + pmet_HMR_1175 [mitochondria] -> 8(R)-hydroxy-hexadeca-(2E,4E,6E,10Z)-tetraenoate [mitochondria] + H2O2 [mitochondria] | several | - | ACOX3 | -
(arm) | 8(R)-hydroxy-hexadeca-(2E,4E,6E,10Z)-tetraenoate + H+ + NADPH -> pmet_HMR_1176 | mitochondria | - | DECR1 or DECR2 | -
(No1) | 2.924e-05 prot_Q16698 [extracellular] + pmet_HMR_1176 [mitochondria] -> 8(R)-hydroxy-hexadeca-(2E,6E,10Z)-trienoate [mitochondria] + NADP+ [mitochondria] | several | - | DECR1 | -
(arm) | 8(R)-hydroxy-hexadeca-(2E,6E,10Z)-trienoate + H2O -> pmet_HMR_1177 | mitochondria | - | HADHA or EHHADH or ECHS1 | -
(No1) | 2.3837e-06 prot_P40939 [extracellular] + pmet_HMR_1177 [mitochondria] -> 3(S),8(R)-dihydroxy-(6E,10Z)-hexadecadienoate [mitochondria] | several | - | HADHA | -
(arm) | 3(S),8(R)-dihydroxy-(6E,10Z)-hexadecadienoate + NAD+ -> pmet_HMR_1178 | mitochondria | - | HSD17B10 or HADHA or HADH | -
(No1) | 1.5288e-07 prot_Q99714 [extracellular] + pmet_HMR_1178 [mitochondria] -> 3-oxo-8(R)-hydroxy-hexadeca-(6E,10Z)-dienoate [mitochondria] + H+ [mitochondria] + NADH [mitochondria] | several | - | HSD17B10 | -
(arm) | 3-oxo-8(R)-hydroxy-hexadeca-(6E,10Z)-dienoate + CoA -> pmet_HMR_1179 | mitochondria | - | HADHA or HADHB or ACAA2 | -
(No1) | 2.3837e-06 prot_P40939 [extracellular] + pmet_HMR_1179 [mitochondria] -> 6(R)-hydroxy-tetradeca-(4E,8Z)-dienoate [mitochondria] + acetyl-CoA [mitochondria] | several | - | HADHA | -
(arm) | 6(R)-hydroxy-tetradeca-(4E,8Z)-dienoate + O2 -> pmet_HMR_1180 | mitochondria | - | ACOX3 or ACOX1 | -
(No1) | 12.8601 prot_O15254 [extracellular] + pmet_HMR_1180 [mitochondria] -> 6(R)-hydroxy-tetradeca-(2E,4E,8Z)-trienoate [mitochondria] + H2O2 [mitochondria] | several | - | ACOX3 | -
(arm) | 6(R)-hydroxy-tetradeca-(2E,4E,8Z)-trienoate + H+ + NADPH -> pmet_HMR_1181 | mitochondria | - | DECR1 or DECR2 | -
(No1) | 2.924e-05 prot_Q16698 [extracellular] + pmet_HMR_1181 [mitochondria] -> 6(R)-hydroxy-tetradeca-(2E,8Z)-dienoate [mitochondria] + NADP+ [mitochondria] | several | - | DECR1 | -
(arm) | 6(R)-hydroxy-tetradeca-(2E,8Z)-dienoate + H2O -> pmet_HMR_1182 | mitochondria | - | HADHA or EHHADH or ECHS1 | -
(No1) | 2.3837e-06 prot_P40939 [extracellular] + pmet_HMR_1182 [mitochondria] -> 3(S),6(R)-dihydroxy-tetradec-(8Z)-enoate [mitochondria] | several | - | HADHA | -
(arm) | 3(S),6(R)-dihydroxy-tetradec-(8Z)-enoate + NAD+ -> pmet_HMR_1183 | mitochondria | - | HSD17B10 or HADHA or HADH | -
(No1) | 1.5288e-07 prot_Q99714 [extracellular] + pmet_HMR_1183 [mitochondria] -> 3-oxo-6(R)-hydroxy-tetradec-8-cis-enoate [mitochondria] + H+ [mitochondria] + NADH [mitochondria] | several | - | HSD17B10 | -
(arm) | 3-oxo-6(R)-hydroxy-tetradec-8-cis-enoate + CoA -> pmet_HMR_1184 | mitochondria | - | HADHA or HADHB or ACAA2 | -
(No1) | 2.3837e-06 prot_P40939 [extracellular] + pmet_HMR_1184 [mitochondria] -> 4(R)-hydroxy-dodec-(6Z)-enoate [mitochondria] + acetyl-CoA [mitochondria] | several | - | HADHA | -
(reversible) (arm) | 6(S)-hydroxy-tetradeca-(4E,8Z)-dienoate + acetyl-CoA -> pmet_HMR_1221_REV | mitochondria | - | HADHA or HADHB or ACAA2 | -
(reversible) (No1) | 2.3837e-06 prot_P40939 [extracellular] + pmet_HMR_1221_REV [mitochondria] -> 3-oxo-8(S)-hydroxy-hexadeca-(6E,10Z)-dienoate [mitochondria] + CoA [mitochondria] | several | - | HADHA | -
(arm) | 3-oxo-8(S)-hydroxy-hexadeca-(6E,10Z)-dienoate + CoA -> pmet_HMR_1221 | mitochondria | - | HADHA or HADHB or ACAA2 | -
(No1) | 2.3837e-06 prot_P40939 [extracellular] + pmet_HMR_1221 [mitochondria] -> 6(S)-hydroxy-tetradeca-(4E,8Z)-dienoate [mitochondria] + acetyl-CoA [mitochondria] | several | - | HADHA | -
(arm) | 6(S)-hydroxy-tetradeca-(4E,8Z)-dienoate + O2 -> pmet_HMR_1223 | mitochondria | - | ACOX3 or ACOX1 | -
(No1) | 12.8601 prot_O15254 [extracellular] + pmet_HMR_1223 [mitochondria] -> 6(S)-hydroxy-tetradeca-(2E,4E,8Z)-trienoate [mitochondria] + H2O2 [mitochondria] | several | - | ACOX3 | -
(arm) | 6(S)-hydroxy-tetradeca-(2E,4E,8Z)-trienoate + H+ + NADPH -> pmet_HMR_1222 | mitochondria | - | DECR1 or DECR2 | -
(No1) | 2.924e-05 prot_Q16698 [extracellular] + pmet_HMR_1222 [mitochondria] -> 6(S)-hydroxy-tetradeca-(2E,8Z)-dienoate [mitochondria] + NADP+ [mitochondria] | several | - | DECR1 | -
(arm) | 6(S)-hydroxy-tetradeca-(2E,8Z)-dienoate + H2O -> pmet_HMR_1224 | mitochondria | - | HADHA or EHHADH or ECHS1 | -
(No1) | 2.3837e-06 prot_P40939 [extracellular] + pmet_HMR_1224 [mitochondria] -> 3(S),6(S)-dihydroxy-tetradec-(8Z)-enoate [mitochondria] | several | - | HADHA | -
(arm) | 3(S),6(S)-dihydroxy-tetradec-(8Z)-enoate + NAD+ -> pmet_HMR_1225 | mitochondria | - | HSD17B10 or HADHA or HADH | -
(No1) | 1.5288e-07 prot_Q99714 [extracellular] + pmet_HMR_1225 [mitochondria] -> 3-oxo-6(S)-hydroxy-tetradec-(8Z)-enoate [mitochondria] + H+ [mitochondria] + NADH [mitochondria] | several | - | HSD17B10 | -
(arm) | 3-oxo-6(S)-hydroxy-tetradec-(8Z)-enoate + CoA -> pmet_HMR_1226 | mitochondria | - | HADHA or HADHB or ACAA2 | -
(No1) | 2.3837e-06 prot_P40939 [extracellular] + pmet_HMR_1226 [mitochondria] -> 4(S)-hydroxy-dodec-(6Z)-enoate [mitochondria] + acetyl-CoA [mitochondria] | several | - | HADHA | -
(No2) | 1.8769e-05 prot_P55084 [extracellular] + pmet_HMR_1226 [mitochondria] -> 4(S)-hydroxy-dodec-(6Z)-enoate [mitochondria] + acetyl-CoA [mitochondria] | several | - | HADHB | -
(No3) | 1.8769e-05 prot_P42765 [extracellular] + pmet_HMR_1226 [mitochondria] -> 4(S)-hydroxy-dodec-(6Z)-enoate [mitochondria] + acetyl-CoA [mitochondria] | several | - | ACAA2 | -
(No2) | 2.3837e-06 prot_P40939 [extracellular] + pmet_HMR_1225 [mitochondria] -> 3-oxo-6(S)-hydroxy-tetradec-(8Z)-enoate [mitochondria] + H+ [mitochondria] + NADH [mitochondria] | several | - | HADHA | -
(No3) | 1.5288e-07 prot_Q16836 [extracellular] + pmet_HMR_1225 [mitochondria] -> 3-oxo-6(S)-hydroxy-tetradec-(8Z)-enoate [mitochondria] + H+ [mitochondria] + NADH [mitochondria] | several | - | HADH | -
(No2) | 1.5288e-07 prot_Q08426 [extracellular] + pmet_HMR_1224 [mitochondria] -> 3(S),6(S)-dihydroxy-tetradec-(8Z)-enoate [mitochondria] | several | - | EHHADH | -
(No3) | 4.9017e-08 prot_P30084 [extracellular] + pmet_HMR_1224 [mitochondria] -> 3(S),6(S)-dihydroxy-tetradec-(8Z)-enoate [mitochondria] | several | - | ECHS1 | -
(reversible) (arm) | 6(S)-hydroxy-tetradeca-(2E,8Z)-dienoate + NADP+ -> pmet_HMR_1222_REV | mitochondria | - | DECR1 or DECR2 | -
(reversible) (No1) | 6.4094e-05 prot_Q16698 [extracellular] + pmet_HMR_1222_REV [mitochondria] -> 6(S)-hydroxy-tetradeca-(2E,4E,8Z)-trienoate [mitochondria] + H+ [mitochondria] + NADPH [mitochondria] | several | - | DECR1 | -
(reversible) (No2) | 6.4094e-05 prot_Q9NUI1 [extracellular] + pmet_HMR_1222_REV [mitochondria] -> 6(S)-hydroxy-tetradeca-(2E,4E,8Z)-trienoate [mitochondria] + H+ [mitochondria] + NADPH [mitochondria] | several | - | DECR2 | -
(No2) | 2.924e-05 prot_Q9NUI1 [extracellular] + pmet_HMR_1222 [mitochondria] -> 6(S)-hydroxy-tetradeca-(2E,8Z)-dienoate [mitochondria] + NADP+ [mitochondria] | several | - | DECR2 | -
(No2) | 12.8601 prot_Q15067 [extracellular] + pmet_HMR_1223 [mitochondria] -> 6(S)-hydroxy-tetradeca-(2E,4E,8Z)-trienoate [mitochondria] + H2O2 [mitochondria] | several | - | ACOX1 | -
(No2) | 1.8769e-05 prot_P55084 [extracellular] + pmet_HMR_1221 [mitochondria] -> 6(S)-hydroxy-tetradeca-(4E,8Z)-dienoate [mitochondria] + acetyl-CoA [mitochondria] | several | - | HADHB | -
(No3) | 1.8769e-05 prot_P42765 [extracellular] + pmet_HMR_1221 [mitochondria] -> 6(S)-hydroxy-tetradeca-(4E,8Z)-dienoate [mitochondria] + acetyl-CoA [mitochondria] | several | - | ACAA2 | -
(reversible) (arm) | 3-oxo-8(S)-hydroxy-hexadeca-(6E,10Z)-dienoate + H+ + NADH -> pmet_HMR_1220_REV | mitochondria | - | HSD17B10 or HADHA or HADH | -
(reversible) (No1) | 5.4466e-07 prot_Q99714 [extracellular] + pmet_HMR_1220_REV [mitochondria] -> 3(S),8(S)-dihydroxy-(6E,10Z)-hexadecadienoate [mitochondria] + NAD+ [mitochondria] | several | - | HSD17B10 | -
(arm) | 3(S),8(S)-dihydroxy-(6E,10Z)-hexadecadienoate -> pmet_HMR_1219 | mitochondria | - | HADHA or EHHADH or ECHS1 | -
(No1) | 2.3837e-06 prot_P40939 [extracellular] + pmet_HMR_1219 [mitochondria] -> 8(S)-hydroxy-hexadeca-(2E,6E,10Z)-trienoate [mitochondria] + H2O [mitochondria] | several | - | HADHA | -
(reversible) (arm) | 8(S)-hydroxy-hexadeca-(2E,6E,10Z)-trienoate + H2O -> pmet_HMR_1219_REV | mitochondria | - | HADHA or EHHADH or ECHS1 | -
(reversible) (No1) | 2.3837e-06 prot_P40939 [extracellular] + pmet_HMR_1219_REV [mitochondria] -> 3(S),8(S)-dihydroxy-(6E,10Z)-hexadecadienoate [mitochondria] | several | - | HADHA | -
(arm) | 3(S),8(S)-dihydroxy-(6E,10Z)-hexadecadienoate + NAD+ -> pmet_HMR_1220 | mitochondria | - | HSD17B10 or HADHA or HADH | -
(No1) | 1.5288e-07 prot_Q99714 [extracellular] + pmet_HMR_1220 [mitochondria] -> 3-oxo-8(S)-hydroxy-hexadeca-(6E,10Z)-dienoate [mitochondria] + H+ [mitochondria] + NADH [mitochondria] | several | - | HSD17B10 | -
(No2) | 2.3837e-06 prot_P40939 [extracellular] + pmet_HMR_1220 [mitochondria] -> 3-oxo-8(S)-hydroxy-hexadeca-(6E,10Z)-dienoate [mitochondria] + H+ [mitochondria] + NADH [mitochondria] | several | - | HADHA | -
(No3) | 1.5288e-07 prot_Q16836 [extracellular] + pmet_HMR_1220 [mitochondria] -> 3-oxo-8(S)-hydroxy-hexadeca-(6E,10Z)-dienoate [mitochondria] + H+ [mitochondria] + NADH [mitochondria] | several | - | HADH | -
(reversible) (No2) | 1.5288e-07 prot_Q08426 [extracellular] + pmet_HMR_1219_REV [mitochondria] -> 3(S),8(S)-dihydroxy-(6E,10Z)-hexadecadienoate [mitochondria] | several | - | EHHADH | -
(reversible) (No3) | 4.9017e-08 prot_P30084 [extracellular] + pmet_HMR_1219_REV [mitochondria] -> 3(S),8(S)-dihydroxy-(6E,10Z)-hexadecadienoate [mitochondria] | several | - | ECHS1 | -
(No2) | 1.5288e-07 prot_Q08426 [extracellular] + pmet_HMR_1219 [mitochondria] -> 8(S)-hydroxy-hexadeca-(2E,6E,10Z)-trienoate [mitochondria] + H2O [mitochondria] | several | - | EHHADH | -
(No3) | 4.9017e-08 prot_P30084 [extracellular] + pmet_HMR_1219 [mitochondria] -> 8(S)-hydroxy-hexadeca-(2E,6E,10Z)-trienoate [mitochondria] + H2O [mitochondria] | several | - | ECHS1 | -
(reversible) (No2) | 2.3837e-06 prot_P40939 [extracellular] + pmet_HMR_1220_REV [mitochondria] -> 3(S),8(S)-dihydroxy-(6E,10Z)-hexadecadienoate [mitochondria] + NAD+ [mitochondria] | several | - | HADHA | -
(reversible) (No3) | 5.4466e-07 prot_Q16836 [extracellular] + pmet_HMR_1220_REV [mitochondria] -> 3(S),8(S)-dihydroxy-(6E,10Z)-hexadecadienoate [mitochondria] + NAD+ [mitochondria] | several | - | HADH | -
(reversible) (No2) | 0.00019841 prot_P55084 [extracellular] + pmet_HMR_1221_REV [mitochondria] -> 3-oxo-8(S)-hydroxy-hexadeca-(6E,10Z)-dienoate [mitochondria] + CoA [mitochondria] | several | - | HADHB | -
(reversible) (No3) | 0.00019841 prot_P42765 [extracellular] + pmet_HMR_1221_REV [mitochondria] -> 3-oxo-8(S)-hydroxy-hexadeca-(6E,10Z)-dienoate [mitochondria] + CoA [mitochondria] | several | - | ACAA2 | -
(No2) | 1.8769e-05 prot_P55084 [extracellular] + pmet_HMR_1184 [mitochondria] -> 4(R)-hydroxy-dodec-(6Z)-enoate [mitochondria] + acetyl-CoA [mitochondria] | several | - | HADHB | -
(No3) | 1.8769e-05 prot_P42765 [extracellular] + pmet_HMR_1184 [mitochondria] -> 4(R)-hydroxy-dodec-(6Z)-enoate [mitochondria] + acetyl-CoA [mitochondria] | several | - | ACAA2 | -
(No2) | 2.3837e-06 prot_P40939 [extracellular] + pmet_HMR_1183 [mitochondria] -> 3-oxo-6(R)-hydroxy-tetradec-8-cis-enoate [mitochondria] + H+ [mitochondria] + NADH [mitochondria] | several | - | HADHA | -
(No3) | 1.5288e-07 prot_Q16836 [extracellular] + pmet_HMR_1183 [mitochondria] -> 3-oxo-6(R)-hydroxy-tetradec-8-cis-enoate [mitochondria] + H+ [mitochondria] + NADH [mitochondria] | several | - | HADH | -
(No2) | 1.5288e-07 prot_Q08426 [extracellular] + pmet_HMR_1182 [mitochondria] -> 3(S),6(R)-dihydroxy-tetradec-(8Z)-enoate [mitochondria] | several | - | EHHADH | -
(No3) | 4.9017e-08 prot_P30084 [extracellular] + pmet_HMR_1182 [mitochondria] -> 3(S),6(R)-dihydroxy-tetradec-(8Z)-enoate [mitochondria] | several | - | ECHS1 | -
(reversible) (arm) | 6(R)-hydroxy-tetradeca-(2E,8Z)-dienoate + NADP+ -> pmet_HMR_1181_REV | mitochondria | - | DECR1 or DECR2 | -
(reversible) (No1) | 6.4094e-05 prot_Q16698 [extracellular] + pmet_HMR_1181_REV [mitochondria] -> 6(R)-hydroxy-tetradeca-(2E,4E,8Z)-trienoate [mitochondria] + H+ [mitochondria] + NADPH [mitochondria] | several | - | DECR1 | -
(reversible) (No2) | 6.4094e-05 prot_Q9NUI1 [extracellular] + pmet_HMR_1181_REV [mitochondria] -> 6(R)-hydroxy-tetradeca-(2E,4E,8Z)-trienoate [mitochondria] + H+ [mitochondria] + NADPH [mitochondria] | several | - | DECR2 | -
(No2) | 2.924e-05 prot_Q9NUI1 [extracellular] + pmet_HMR_1181 [mitochondria] -> 6(R)-hydroxy-tetradeca-(2E,8Z)-dienoate [mitochondria] + NADP+ [mitochondria] | several | - | DECR2 | -
(No2) | 12.8601 prot_Q15067 [extracellular] + pmet_HMR_1180 [mitochondria] -> 6(R)-hydroxy-tetradeca-(2E,4E,8Z)-trienoate [mitochondria] + H2O2 [mitochondria] | several | - | ACOX1 | -
(No2) | 1.8769e-05 prot_P55084 [extracellular] + pmet_HMR_1179 [mitochondria] -> 6(R)-hydroxy-tetradeca-(4E,8Z)-dienoate [mitochondria] + acetyl-CoA [mitochondria] | several | - | HADHB | -
(No3) | 1.8769e-05 prot_P42765 [extracellular] + pmet_HMR_1179 [mitochondria] -> 6(R)-hydroxy-tetradeca-(4E,8Z)-dienoate [mitochondria] + acetyl-CoA [mitochondria] | several | - | ACAA2 | -
(No2) | 2.3837e-06 prot_P40939 [extracellular] + pmet_HMR_1178 [mitochondria] -> 3-oxo-8(R)-hydroxy-hexadeca-(6E,10Z)-dienoate [mitochondria] + H+ [mitochondria] + NADH [mitochondria] | several | - | HADHA | -
(No3) | 1.5288e-07 prot_Q16836 [extracellular] + pmet_HMR_1178 [mitochondria] -> 3-oxo-8(R)-hydroxy-hexadeca-(6E,10Z)-dienoate [mitochondria] + H+ [mitochondria] + NADH [mitochondria] | several | - | HADH | -
(No2) | 1.5288e-07 prot_Q08426 [extracellular] + pmet_HMR_1177 [mitochondria] -> 3(S),8(R)-dihydroxy-(6E,10Z)-hexadecadienoate [mitochondria] | several | - | EHHADH | -
(No3) | 4.9017e-08 prot_P30084 [extracellular] + pmet_HMR_1177 [mitochondria] -> 3(S),8(R)-dihydroxy-(6E,10Z)-hexadecadienoate [mitochondria] | several | - | ECHS1 | -
(No2) | 2.924e-05 prot_Q9NUI1 [extracellular] + pmet_HMR_1176 [mitochondria] -> 8(R)-hydroxy-hexadeca-(2E,6E,10Z)-trienoate [mitochondria] + NADP+ [mitochondria] | several | - | DECR2 | -
(No2) | 12.8601 prot_Q15067 [extracellular] + pmet_HMR_1175 [mitochondria] -> 8(R)-hydroxy-hexadeca-(2E,4E,6E,10Z)-tetraenoate [mitochondria] + H2O2 [mitochondria] | several | - | ACOX1 | -
(No2) | 1.8769e-05 prot_P55084 [extracellular] + pmet_HMR_1174 [mitochondria] -> 8(R)-hydroxy-hexadeca-(4E,6E,10Z)-trienoate [mitochondria] + acetyl-CoA [mitochondria] | several | - | HADHB | -
(No3) | 1.8769e-05 prot_P42765 [extracellular] + pmet_HMR_1174 [mitochondria] -> 8(R)-hydroxy-hexadeca-(4E,6E,10Z)-trienoate [mitochondria] + acetyl-CoA [mitochondria] | several | - | ACAA2 | -
(arm) | 3-oxo-10(S)-hydroxy-octadeca-(6E,8E,12Z)-trienoate + CoA -> pmet_HMR_1216 | mitochondria | - | HADHA or HADHB or ACAA2 | -
(No1) | 2.3837e-06 prot_P40939 [extracellular] + pmet_HMR_1216 [mitochondria] -> 8(S)-hydroxy-hexadeca-(4E,6E,10Z)-trienoate [mitochondria] + acetyl-CoA [mitochondria] | several | - | HADHA | -
(arm) | 8(S)-hydroxy-hexadeca-(4E,6E,10Z)-trienoate + O2 -> pmet_HMR_1217 | mitochondria | - | ACOX3 or ACOX1 | -
(No1) | 12.8601 prot_O15254 [extracellular] + pmet_HMR_1217 [mitochondria] -> 8(S)-hydroxy-hexadeca-(2E,4E,6E,10Z)-tetraenoate [mitochondria] + H2O2 [mitochondria] | several | - | ACOX3 | -
(arm) | 8(S)-hydroxy-hexadeca-(2E,4E,6E,10Z)-tetraenoate + H+ + NADPH -> pmet_HMR_1218 | mitochondria | - | DECR1 or DECR2 | -
(No1) | 2.924e-05 prot_Q16698 [extracellular] + pmet_HMR_1218 [mitochondria] -> 8(S)-hydroxy-hexadeca-(2E,6E,10Z)-trienoate [mitochondria] + NADP+ [mitochondria] | several | - | DECR1 | -
(No2) | 2.924e-05 prot_Q9NUI1 [extracellular] + pmet_HMR_1218 [mitochondria] -> 8(S)-hydroxy-hexadeca-(2E,6E,10Z)-trienoate [mitochondria] + NADP+ [mitochondria] | several | - | DECR2 | -
(No2) | 12.8601 prot_Q15067 [extracellular] + pmet_HMR_1217 [mitochondria] -> 8(S)-hydroxy-hexadeca-(2E,4E,6E,10Z)-tetraenoate [mitochondria] + H2O2 [mitochondria] | several | - | ACOX1 | -
(No2) | 1.8769e-05 prot_P55084 [extracellular] + pmet_HMR_1216 [mitochondria] -> 8(S)-hydroxy-hexadeca-(4E,6E,10Z)-trienoate [mitochondria] + acetyl-CoA [mitochondria] | several | - | HADHB | -
(No3) | 1.8769e-05 prot_P42765 [extracellular] + pmet_HMR_1216 [mitochondria] -> 8(S)-hydroxy-hexadeca-(4E,6E,10Z)-trienoate [mitochondria] + acetyl-CoA [mitochondria] | several | - | ACAA2 | -

Genes: HADHA, HADHB, ACAA2, ACOX3, ACOX1, DECR1, DECR2, EHHADH, ECHS1, HSD17B10, HADH